Tryptophan metabolism in Streptococcus pneumoniae gamPNI0373
Subsystem of AGORA2 Streptococcus pneumoniae gamPNI0373, a genome-scale metabolic model of Streptococcus pneumoniae gamPNI0373, version 2.01. It holds 8 reactions and 11 genes.

- chorismate + L-glutamine → anthranilate + L-glutamate + proton + Pyruvate in the cytosol. anthranilate synthase (EC 4.1.3.27), encoded by 697283.3.1775_2.peg or 697283.3.1776_1.peg. MetaNetX MNXR32743.
- anthranilate + 5-Phospho-alpha-D-ribose 1-diphosphate → Diphosphate + N-(5-Phospho-D-ribosyl)anthranilate in the cytosol. anthranilate phosphoribosyltransferase (EC 2.4.2.18), encoded by 697283.3.1774_5.peg. MetaNetX MNXR68365.
- N-(5-Phospho-D-ribosyl)anthranilate ⇌ 1-(2-Carboxyphenylamino)-1-deoxy-D-ribulose 5-phosphate in the cytosol. phosphoribosylanthranilate isomerase (EC 5.3.1.24), encoded by 697283.3.1772_6.peg. MetaNetX MNXR4422.
- 1-(2-Carboxyphenylamino)-1-deoxy-D-ribulose 5-phosphate + proton → C-(3-Indolyl)-glycerol 3-phosphate + Carbon dioxide + Water in the cytosol. indole-3-glycerol-phosphate synthase (EC 4.1.1.48), encoded by 697283.3.1773_9.peg. MetaNetX MNXR3091.
- C-(3-Indolyl)-glycerol 3-phosphate + L-serine → Glyceraldehyde 3-phosphate + Water + L-tryptophan in the cytosol. tryptophan synthase (indoleglycerol phosphate) (EC 4.2.1.20), encoded by 697283.3.1770_10.peg or 697283.3.1771_11.peg. MetaNetX MNXR7565.
- C-(3-Indolyl)-glycerol 3-phosphate ⇌ Glyceraldehyde 3-phosphate + Indole in the cytosol. (1S,2R)-1-C-(indol-3-yl)glycerol 3-phosphate (EC 4.2.1.20), encoded by HMPREF1038_RS08755 and HMPREF1038_RS08750. MetaNetX MNXR9546.
- Indole + L-serine → Water + L-tryptophan in the cytosol. tryptophan synthase (indole) (EC 4.2.1.122, 4.2.1.20), encoded by HMPREF1038_RS08755 and HMPREF1038_RS08750.
- chorismate + Ammonium → anthranilate + Water + proton + Pyruvate in the cytosol. anthranilate synthase 2 (EC 4.1.3.27), encoded by HMPREF1038_RS08780 and HMPREF1038_RS08775. MetaNetX MNXR81688.